# Amino sugar and nucleotide sugar metabolism - Shigella boydii Sb227 (serotype 4)
KEGG pathway sbo00520
Organism: Shigella boydii Sb227 (serotype 4) (Prokaryotes > Bacteria > Enterobacteria > Shigella)
The steps and any description are KEGG's general ones. This genome's genes are matched to them by orthology.
Class: Metabolism > Glycan biosynthesis and metabolism

## UDP-MurNAc biosynthesis, Fru-6P => UDP-MurNAc (module M00995, complete in this genome)
Step 1: D-Fructose 6-phosphate => D-Glucosamine 6-phosphate. L-Glutamine + D-Fructose 6-phosphate <=> L-Glutamate + D-Glucosamine 6-phosphate (R00768, EC 2.6.1.16). Catalysed by glutamine---fructose-6-phosphate transaminase (isomerizing): glmS (SBO_3758).
Step 2: D-Glucosamine 6-phosphate <=> alpha-D-Glucosamine 1-phosphate. alpha-D-Glucosamine 1-phosphate <=> D-Glucosamine 6-phosphate (R02060, EC 5.4.2.10). Catalysed by phosphoglucosamine mutase: mrsA (SBO_3206).
Step 3: alpha-D-Glucosamine 1-phosphate => N-Acetyl-alpha-D-glucosamine 1-phosphate. Acetyl-CoA + alpha-D-Glucosamine 1-phosphate <=> CoA + N-Acetyl-alpha-D-glucosamine 1-phosphate (R05332, EC 2.3.1.157). Catalysed by bifunctional UDP-N-acetylglucosamine pyrophosphorylase / glucosamine-1-phosphate N-acetyltransferase: glmU (SBO_3757).
Step 4: N-Acetyl-alpha-D-glucosamine 1-phosphate => UDP-N-acetyl-alpha-D-glucosamine. UTP + N-Acetyl-alpha-D-glucosamine 1-phosphate <=> Diphosphate + UDP-N-acetyl-alpha-D-glucosamine (R00416, EC 2.7.7.23). Catalysed by bifunctional UDP-N-acetylglucosamine pyrophosphorylase / glucosamine-1-phosphate N-acetyltransferase: glmU.
Step 5: UDP-N-acetyl-alpha-D-glucosamine => UDP-N-acetyl-3-(1-carboxyvinyl)-D-glucosamine. Phosphoenolpyruvate + UDP-N-acetyl-alpha-D-glucosamine <=> UDP-N-acetyl-3-(1-carboxyvinyl)-D-glucosamine + Orthophosphate (R00660, EC 2.5.1.7). Catalysed by UDP-N-acetylglucosamine 1-carboxyvinyltransferase: murA (SBO_3193).
Step 6: UDP-N-acetyl-3-(1-carboxyvinyl)-D-glucosamine => UDP-N-acetylmuramate. UDP-N-acetylmuramate + NAD+ <=> UDP-N-acetyl-3-(1-carboxyvinyl)-D-glucosamine + NADH + H+ (R03191, EC 1.3.1.98). Catalysed by UDP-N-acetylmuramate dehydrogenase: murB (SBO_3992). Alternatively: UDP-N-acetylmuramate + NADP+ <=> UDP-N-acetyl-3-(1-carboxyvinyl)-D-glucosamine + NADPH + H+ (R03192, EC 1.3.1.98). Catalysed by UDP-N-acetylmuramate dehydrogenase: murB.

## UDP-Glc biosynthesis, Glc => UDP-Glc (module M00549, complete in this genome)
Step 1: alpha-D-Glucose => alpha-D-Glucose 6-phosphate. ATP + alpha-D-Glucose <=> ADP + alpha-D-Glucose 6-phosphate (R01786, EC 2.7.1.2). Catalysed by glucokinase: glk (SBO_2414).
Step 2: alpha-D-Glucose 6-phosphate <=> D-Glucose 1-phosphate. D-Glucose 1-phosphate <=> alpha-D-Glucose 6-phosphate (R00959, EC 5.4.2.2). Catalysed by phosphoglucomutase: pgm (SBO_0550).
Step 3: D-Glucose 1-phosphate <=> UDP-glucose. UTP + D-Glucose 1-phosphate <=> Diphosphate + UDP-glucose (R00289, EC 2.7.7.9). Catalysed by UTP--glucose-1-phosphate uridylyltransferase: galU (SBO_1833), galF (SBO_0869).

## GDP-Man biosynthesis, Fru-6P => GDP-Man (module M01000, complete in this genome)
Step 1: D-Fructose 6-phosphate <=> D-Mannose 6-phosphate. D-Mannose 6-phosphate <=> D-Fructose 6-phosphate (R00772, EC 5.3.1.8). Catalysed by mannose-6-phosphate isomerase: manA (SBO_1523).
Step 2: D-Mannose 6-phosphate <=> D-Mannose 1-phosphate (R01818, EC 5.4.2.8). Catalysed by phosphomannomutase: cpsG (SBO_0875).
Step 3: D-Mannose 1-phosphate <=> GDP-mannose. GTP + D-Mannose 1-phosphate <=> Diphosphate + GDP-mannose (R00885, EC 2.7.7.13). Catalysed by mannose-1-phosphate guanylyltransferase: cpsB (SBO_0876).

## UDP-Gal biosynthesis, Gal => UDP-Gal (module M00554, complete in this genome)
Step 1: alpha-D-Galactose => alpha-D-Galactose 1-phosphate. ATP + alpha-D-Galactose <=> ADP + alpha-D-Galactose 1-phosphate (R01092, EC 2.7.1.6). Catalysed by galactokinase: galK (SBO_0612).
Step 2: alpha-D-Galactose 1-phosphate <=> UDP-alpha-D-galactose. UDP-glucose + alpha-D-Galactose 1-phosphate <=> D-Glucose 1-phosphate + UDP-alpha-D-galactose (R00955, EC 2.7.7.12). Catalysed by UDPglucose--hexose-1-phosphate uridylyltransferase: galT (SBO_0613).

## UDP-GlcA/GalA biosynthesis, UDP-Glc => UDP-GlcA => UDP-GalA (module M00999, complete in this genome)
Step 1: UDP-glucose => UDP-glucuronate. UDP-glucose + H2O + 2 NAD+ <=> UDP-glucuronate + 2 NADH + 2 H+ (R00286, EC 1.1.1.22). Catalysed by UDPglucose 6-dehydrogenase: ugd (SBO_0857).
Step 2: UDP-glucuronate <=> UDP-D-galacturonate (R01385, EC 5.1.3.6). Catalysed by UDP-glucuronate 4-epimerase: SBO_0856.

## Further reactions
  1,6-Anhydro-N-acetyl-beta-muramate => N-Acetylmuramic acid 6-phosphate. ATP + 1,6-Anhydro-N-acetyl-beta-muramate + H2O <=> ADP + N-Acetylmuramic acid 6-phosphate (R12755, EC 2.7.1.170). Catalysed by anhydro-N-acetylmuramic acid kinase: SBO_1494.
  N-Acetyl-D-glucosamine => N-Acetyl-D-glucosamine 6-phosphate. ATP + N-Acetyl-D-glucosamine <=> ADP + N-Acetyl-D-glucosamine 6-phosphate (R01201, EC 2.7.1.59). Catalysed by N-acetylglucosamine kinase: ycfX (SBO_1942).
  UDP-glucose <=> UDP-alpha-D-galactose (R00291, EC 5.1.3.2). Catalysed by UDP-glucose 4-epimerase: galE (SBO_0614).
  D-Glucosamine 6-phosphate => D-Fructose 6-phosphate. D-Glucosamine 6-phosphate + H2O <=> D-Fructose 6-phosphate + Ammonia (R00765, EC 3.5.99.6). Catalysed by glucosamine-6-phosphate deaminase: nagB (SBO_0540).
  UDP-N-acetyl-alpha-D-glucosamine <=> UDP-N-acetyl-D-mannosamine (R00420, EC 5.1.3.14). Catalysed by UDP-N-acetylglucosamine 2-epimerase (non-hydrolysing): wecB (SBO_3797).
  N-Acetyl-D-mannosamine => N-Acetyl-D-mannosamine 6-phosphate. ATP + N-Acetyl-D-mannosamine <=> ADP + N-Acetyl-D-mannosamine 6-phosphate (R02705, EC 2.7.1.60). Catalysed by N-acylmannosamine kinase: yhcI (SBO_3167).
  N-Acetyl-D-mannosamine 6-phosphate <=> N-Acetyl-D-glucosamine 6-phosphate. N-Acetyl-D-glucosamine 6-phosphate <=> N-Acetyl-D-mannosamine 6-phosphate (R02087, EC 5.1.3.9). Catalysed by N-acylglucosamine-6-phosphate 2-epimerase: yhcJ (SBO_3166).
  N-Acetyl-D-glucosamine 6-phosphate => D-Glucosamine 6-phosphate. N-Acetyl-D-glucosamine 6-phosphate + H2O <=> D-Glucosamine 6-phosphate + Acetate (R02059, EC 3.5.1.25). Catalysed by N-acetylglucosamine-6-phosphate deacetylase: nagA (SBO_0539).
  N-Acetyl-D-glucosamine => N-Acetyl-D-glucosamine 6-phosphate. Protein N(pi)-phospho-L-histidine + N-Acetyl-D-glucosamine <=> Protein histidine + N-Acetyl-D-glucosamine 6-phosphate (R05199, EC 2.7.1.193). Catalysed by sugar PTS system EIIA component: crr (SBO_2441); N-acetylglucosamine PTS system EIICBA or EIICB component: nagE (SBO_0541).
  Chitobiose => N-Acetyl-D-glucosamine. Chitobiose + H2O <=> 2 N-Acetyl-D-glucosamine (R00022, EC 3.2.1.52). Catalysed by beta-N-acetylhexosaminidase: ycfO (SBO_1954).
  N-Acetylmuramic acid 6-phosphate <=> N-Acetyl-D-glucosamine 6-phosphate. (R)-Lactate + N-Acetyl-D-glucosamine 6-phosphate <=> N-Acetylmuramic acid 6-phosphate + H2O (R08555, EC 4.2.1.126). Catalysed by N-acetylmuramic acid 6-phosphate etherase: yfeU (SBO_2453).
  N-Acetylmuramate => N-Acetylmuramic acid 6-phosphate. N-Acetylmuramate + Protein N(pi)-phospho-L-histidine <=> N-Acetylmuramic acid 6-phosphate + Protein histidine (R08559, EC 2.7.1.192). Catalysed by sugar PTS system EIIA component: crr; N-acetylmuramic acid PTS system EIICB component: SBO_2454.
  alpha-D-Glucose 6-phosphate <=> beta-D-Fructose 6-phosphate (R02740, EC 5.3.1.9). Catalysed by glucose-6-phosphate isomerase: pgi (SBO_4053).
  alpha-D-Glucose 6-phosphate <=> D-Fructose 6-phosphate (R13199, EC 5.3.1.9). Catalysed by glucose-6-phosphate isomerase: pgi.
  D-Glucose 1-phosphate <=> ADP-glucose. ATP + D-Glucose 1-phosphate <=> Diphosphate + ADP-glucose (R00948, EC 2.7.7.27). Catalysed by glucose-1-phosphate adenylyltransferase: glgC (SBO_3428).
  D-Mannose => D-Mannose 6-phosphate. Protein N(pi)-phospho-L-histidine + D-Mannose <=> Protein histidine + D-Mannose 6-phosphate (R02630, EC 2.7.1.191). Catalysed by mannose PTS system EIIAB component: manX (SBO_1229); mannose PTS system EIIC component: manY (SBO_1230); mannose PTS system EIID component: manZ (SBO_1231).
  GDP-L-fucose <=> GDP-4-dehydro-6-deoxy-D-mannose. GDP-L-fucose + NADP+ <=> GDP-4-dehydro-6-deoxy-D-mannose + NADPH + H+ (R05692, EC 1.1.1.271). Catalysed by GDP-L-fucose synthase: wcaG (SBO_0879).
  D-Glucose => alpha-D-Glucose 6-phosphate. Protein N(pi)-phospho-L-histidine + D-Glucose <=> Protein histidine + alpha-D-Glucose 6-phosphate (R02738, EC 2.7.1.199). Catalysed by sugar PTS system EIIA component: crr; glucose PTS system EIICB or EIICBA component: ptsG (SBO_1962); maltose/glucose PTS system EIICB component: malX (SBO_1513).

## Other genes on the map
  nanA (SBO_3164): N-acetylneuraminate lyase [K01639; EC 4.1.3.3]
  wecC (SBO_3798): UDP-N-acetyl-D-mannosaminuronic acid dehydrogenase [K02472; EC 1.1.1.336]
  SBO_2292: putative transformylase [K10011; EC 2.1.2.13, 1.1.1.305]
  SBO_2290: putative enzyme [K07806; EC 2.6.1.87]
  SBO_2291: putative sugar transferase [K10012; EC 2.4.2.53]
  SBO_2293: conserved hypothetical protein [K13014; EC 3.5.1.-]
  gmd (SBO_0880): GDP-D-mannose dehydratase [K01711; EC 4.2.1.47]

## Modules complete in this genome
  UDP-Glc biosynthesis, Glc => UDP-Glc (M00549)
  UDP-Gal biosynthesis, Gal => UDP-Gal (M00554)
  UDP-GlcNAc biosynthesis, prokaryotes, Fru-6P => UDP-GlcNAc (M00909)
  UDP-MurNAc biosynthesis, Fru-6P => UDP-MurNAc (M00995)
  UDP-GlcA/GalA biosynthesis, UDP-Glc => UDP-GlcA => UDP-GalA (M00999)
  GDP-Man biosynthesis, Fru-6P => GDP-Man (M01000)
